Selenocompound metabolism - Xanthomonas oryzae pv. oryzae PXO86
KEGG pathway xoy00450
Organism: Xanthomonas oryzae pv. oryzae PXO86 (Prokaryotes > Bacteria > other Gammaproteobacteria > Xanthomonas)
The steps and any description are KEGG's general ones. This genome's genes are matched to them by orthology.
Class: Metabolism > Metabolism of other amino acids

Reactions:
  L-Selenocysteine => L-Alanine + Hydrogen selenide. L-Selenocysteine + Reduced acceptor <=> Hydrogen selenide + L-Alanine + Acceptor (R03599, EC 4.4.1.16). Catalysed by cysteine desulfurase / selenocysteine lyase: AZ54_17470.
  Selenate => Adenylyl selenate. ATP + Selenate <=> Diphosphate + Adenylyl selenate (R04929, EC 2.7.7.4). Catalysed by bifunctional enzyme CysN/CysC: AZ54_06840; sulfate adenylyltransferase subunit 2: AZ54_06835.
  Se-Methyl-L-selenocysteine => Methaneselenol. Se-Methyl-L-selenocysteine + H2O <=> Pyruvate + Ammonia + Methaneselenol (R09366, EC 4.4.1.1). Catalysed by cystathionine gamma-lyase: AZ54_20905.
  L-Selenocysteine => L-Selenocystathionine. O-Phosphorylhomoserine + L-Selenocysteine <=> L-Selenocystathionine + Orthophosphate (R04944, EC 2.5.1.48). Catalysed by cystathionine gamma-synthase: AZ54_15425.
  Selenohomocysteine => L-Selenomethionine. Selenohomocysteine + 5-Methyltetrahydropteroyltri-L-glutamate <=> L-Selenomethionine + Tetrahydropteroyltri-L-glutamate (R09365, EC 2.1.1.13, 2.1.1.14). Catalysed by 5-methyltetrahydrofolate--homocysteine methyltransferase: AZ54_14085, AZ54_14090; 5-methyltetrahydropteroyltriglutamate--homocysteine methyltransferase: AZ54_02275.
  L-Selenomethionine => Methaneselenol. L-Selenomethionine + H2O <=> Methaneselenol + Ammonia + 2-Oxobutanoate (R04770, EC 4.4.1.1). Catalysed by cystathionine gamma-lyase: AZ54_20905.
  L-Selenomethionine => Selenomethionyl-tRNA(Met). ATP + L-Selenomethionine + tRNA(Met) <=> AMP + Diphosphate + Selenomethionyl-tRNA(Met) (R04773, EC 6.1.1.10). Catalysed by methionyl-tRNA synthetase: AZ54_14860.
  L-Selenocysteine => L-Selenocystathionine. O-Succinyl-L-homoserine + L-Selenocysteine <=> L-Selenocystathionine + Succinate (R04946, EC 2.5.1.48). Catalysed by cystathionine gamma-synthase: AZ54_15425.
  Selenite => Hydrogen selenide. Hydrogen selenide + 3 NADP+ + 3 H2O <=> Selenite + 3 NADPH + 5 H+ (R03596, EC 1.8.1.9). Catalysed by thioredoxin reductase (NADPH): AZ54_11405.
  Methylselenic acid => Methaneselenol. 2 NADPH + 2 H+ + Methylselenic acid <=> 2 NADP+ + 2 H2O + Methaneselenol (R09372, EC 1.8.1.9). Catalysed by thioredoxin reductase (NADPH): AZ54_11405.
